One subsystem of 546269.21 (emmamglass/ProbioticsAndWomensHealth), a genome-scale metabolic model of Filifactor alocis ATCC 35896: 4 reactions and 4 genes.
The model file names no subsystems; reactions are grouped by the subsystem or pathway that their identifiers have in BiGG, VMH, KEGG or MetaCyc, so a group may be only a fragment of its pathway.
Gene identifiers with a prefix, such as faa:HMPREF0389_00434, appear to be sequence matches in KEGG and can belong to other species.

1. D-Allose-6-Phosphate Aldose-Ketose-Isomerase, EC 5.3.1.-
   D-Allose 6-phosphate ⇌ Allulose 6-phosphate  (cytosol)
   Genes: faa:HMPREF0389_00434

2. ATP:D-fructose 6-phosphotransferase, EC 2.7.1.1, 2.7.1.4
   D-Fructose + ATP ⇌ ADP + H+ + 6-O-phosphonato-beta-D-fructofuranose  (cytosol)
   Genes: cthm:CFE_0367

3. D-Mannose 6-phosphate 1,6-phosphomutase, EC 5.4.2.8
   D-Mannose1-phosphate ⇌ D-mannose-6-phosphate  (cytosol)
   Genes: lmf:LMOf2365_1901

4. D-Fructose 1-phosphate D-glyceraldehyde-3-phosphate-lyase, EC 4.1.2.13
   D-fructose-1-phosphate ⇌ Glycerone-phosphate + D-Glyceraldehyde  (cytosol)
   Genes: faa:HMPREF0389_00042

Subsystem: Fructose and mannose metabolism